One subsystem of Path2Models BMID000000141933, a genome-scale metabolic model of Escherichia coli O17:K52:H18 (strain UMN026 / ExPEC): 1 reaction and 4 genes.
The model assigns no subsystems; reactions are grouped by the KEGG pathway of their KEGG reaction, so a group may be only a fragment of its pathway. Arrows are two-way because the pipeline did not curate directions.

reaction | equation | compartment | EC | gene rule | PMID
Acetyl-CoA:carbon-dioxide ligase (ADP-forming) | H(+) + malonyl-CoA(5-) + ADP + phosphate <-> acetyl-CoA(4-) + ATP + bicarbonate | intracellular | 6.4.1.2 | ECUMN_0182 or ECUMN_2656 or ECUMN_3729 or ECUMN_3730 | -

Genes: ECUMN_0182, ECUMN_2656, ECUMN_3729, ECUMN_3730

Subsystem: Tetracycline biosynthesis